MGYG000311145.gff (ParkinsonLab/ChickenGIT_modeling): guanosine nucleotides degradation III
Organism: an organism or community that the file does not name
11 reactions and 1 gene.

1. Adenosine:phosphate alpha-D-ribosyltransferase, EC 2.4.2.1
   Phosphate + Adenosine <-> Adenine + Ribose 1-phosphate  (cytosol)
   Genes: MGYG000311145_25_3943_4599
   KEGG R01561; MetaNetX MNXR103343

2. Deoxyadenosine:orthophosphate ribosyltransferase, EC 2.4.2.1
   Phosphate + Deoxyadenosine <-> Adenine + deoxyribose-1-phosphate  (cytosol)
   Genes: MGYG000311145_25_3943_4599
   KEGG R02557; MetaNetX MNXR103344

3. Deoxyguanosine:orthophosphate ribosyltransferase, EC 2.4.2.1
   Phosphate + Deoxyguanosine <-> Guanine + deoxyribose-1-phosphate  (cytosol)
   Genes: MGYG000311145_25_3943_4599
   KEGG R01969; MetaNetX MNXR103346

4. guanosine:phosphate alpha-D-ribosyltransferase, EC 2.4.2.1
   Phosphate + Guanosine <-> Ribose 1-phosphate + Guanine  (cytosol)
   Genes: MGYG000311145_25_3943_4599
   KEGG R02147; MetaNetX MNXR103345

5. inosine:phosphate alpha-D-ribosyltransferase, EC 2.4.2.1
   Phosphate + Inosine <-> Ribose 1-phosphate + HYXN  (cytosol)
   Genes: MGYG000311145_25_3943_4599
   KEGG R01863; MetaNetX MNXR103347

6. Deoxyinosine:orthophosphate ribosyltransferase, EC 2.4.2.1
   Phosphate + Deoxyinosine <-> HYXN + deoxyribose-1-phosphate  (cytosol)
   Genes: MGYG000311145_25_3943_4599
   KEGG R02748; MetaNetX MNXR103348

7. deoxyuridine:orthophosphate 2-deoxy-D-ribosyltransferase, EC 2.4.2.1
   Phosphate + Deoxyuridine <-> Uracil + deoxyribose-1-phosphate  (cytosol)
   Genes: MGYG000311145_25_3943_4599
   KEGG R02484; MetaNetX MNXR97818

8. purine-nucleoside:phosphate ribosyltransferase, EC 2.4.2.1
   Phosphate + Nebularine <-> Ribose 1-phosphate + Purine  (cytosol)
   Genes: MGYG000311145_25_3943_4599
   KEGG R08368; MetaNetX MNXR103350

9. N-Ribosylnicotinamide:orthophosphate ribosyltransferase, EC 2.4.2.1
   Phosphate + N-Ribosylnicotinamide -> H+ + Ribose 1-phosphate + Nicotinamide  (cytosol)
   Genes: MGYG000311145_25_3943_4599
   KEGG R02294; MetaNetX MNXR103048

10. Nicotinate D-ribonucleoside:orthophosphate ribosyltransferase, EC 2.4.2.1
   Phosphate + Nicotinate D-ribonucleoside -> H+ + Ribose 1-phosphate + Niacin  (cytosol)
   Genes: MGYG000311145_25_3943_4599
   KEGG R02295; MetaNetX MNXR102011

11. Xanthosine:orthophosphate ribosyltransferase, EC 2.4.2.1
   Phosphate + Xanthosine -> Ribose 1-phosphate + XAN  (cytosol)
   Genes: MGYG000311145_25_3943_4599
   KEGG R02297; MetaNetX MNXR103349